Arginine and proline metabolism in an organism or community that the file does not name
Subsystem of iIS312_Epimastigote_20260219_7166 (ranaabarghout/kinGEMs), a genome-scale metabolic model of an organism or community that the file does not name. It holds 7 reactions and 7 genes.
The model file names no subsystems; reactions are grouped by the subsystem or pathway that their identifiers have in BiGG, VMH, KEGG or MetaCyc, so a group may be only a fragment of its pathway.

1. Arginase (ARGNg)
   L-Arginine + H2O → L Ornithine C5H13N2O2 + Urea  (peroxisome/glyoxysome)
   Genes: TCDM_00553

2. Pyrroline-5-carboxylate reductase (P5CR), EC 1.5.1.2
   1-Pyrroline-5-carboxylate + 2 H+ + Nicotinamide adenine dinucleotide phosphate - reduced → Nicotinamide adenine dinucleotide phosphate + L-Proline  (cytosol)
   Genes: TCDM_02525
   Rhea 14111, 14112; KEGG R01251; MetaNetX MNXR102302

3. Adenosylmethionine decarboxylase (ADMDC), EC 4.1.1.50
   S-Adenosyl-L-methionine + H+ → S-Adenosylmethioninamine + CO2  (cytosol)
   Genes: TCDM_02113 or TCDM_02116
   Rhea 15982, 15983; KEGG R00178; MetaNetX MNXR95455

4. Glutathionylspermidine synthetase (GSPMDS), EC 6.3.1.8, 6.3.1.9
   ATP C10H12N5O13P3 + Reduced glutathione + Spermidine → ADP C10H12N5O10P2 + Glutathionylspermidine + H+ + Phosphate  (cytosol)
   Genes: TCDM_08300
   Rhea 21272, 21273; KEGG R01917; MetaNetX MNXR100438

5. Glutamate-5-semialdehyde dehydrogenase (G5SD), EC 1.2.1.41
   L-Glutamate 5-phosphate + H+ + Nicotinamide adenine dinucleotide phosphate - reduced → L-Glutamate 5-semialdehyde + Nicotinamide adenine dinucleotide phosphate + Phosphate  (cytosol)
   Genes: TCDM_02659
   Rhea 19541, 19543; KEGG R03313; MetaNetX MNXR99896

6. Agmatinase (AGMT), EC 3.5.3.11
   Agmatine + H2O → Putrescine + Urea  (cytosol)
   Genes: TCDM_10701
   Rhea 13929, 13931; KEGG R01157; MetaNetX MNXR95554

7. Proline oxidase  NAD   mitochondrial (PRO1xm), EC 1.5.1.2, 1.5.99.8
   Nicotinamide adenine dinucleotide + L-Proline → 1-Pyrroline-5-carboxylate + 2 H+ + Nicotinamide adenine dinucleotide - reduced  (mitochondria)
   Genes: TCDM_02525
   Rhea 14106, 14105; KEGG R01248; MetaNetX MNXR102303